PWY-8279 in an organism or community that the file does not name
Subsystem of BH (cumbof/muODE), a genome-scale metabolic model of an organism or community that the file does not name. It holds 106 reactions and 6 genes.

1. Butanoate:CoA ligase (AMP-forming) (rxn00873_c0), EC 6.2.1.2, 6.2.1.3
   ATP + CoA + Butyrate -> PPi + H+ + AMP + Butyryl-CoA  (cytosol)

2. Palmitate:CoA ligase (AMP-forming) (rxn00947_c0), EC 6.2.1.2, 6.2.1.3
   ATP + CoA + Palmitate -> PPi + H+ + AMP + Palmitoyl-CoA  (cytosol)

3. FACOAL140(ISO) (rxn05247_c0), EC 6.2.1.2, 6.2.1.3
   ATP + CoA + fa1 -> PPi + AMP + fa1coa  (cytosol)

4. FACOAL150(anteiso) (rxn05248_c0), EC 6.2.1.2, 6.2.1.3
   ATP + CoA + fa4 -> PPi + AMP + fa4coa  (cytosol)

5. FACOAL150(ISO) (rxn05249_c0), EC 6.2.1.2, 6.2.1.3
   ATP + CoA + fa3 -> PPi + AMP + fa3coa  (cytosol)

6. FACOAL160(ISO) (rxn05250_c0), EC 6.2.1.2, 6.2.1.3
   ATP + CoA + fa6 -> PPi + AMP + fa6coa  (cytosol)

7. FACOAL170(anteiso) (rxn05251_c0), EC 6.2.1.2, 6.2.1.3
   ATP + CoA + fa12 -> PPi + AMP + fa12coa  (cytosol)

8. FACOAL170(ISO) (rxn05252_c0), EC 6.2.1.2, 6.2.1.3
   ATP + CoA + fa11 -> PPi + AMP + fa11coa  (cytosol)

9. (3R)-3-Hydroxybutanoyl-[acyl-carrier-protein] hydro-lyase (rxn05329_c0), EC 4.2.1.59
   (R)-3-Hydroxybutanoyl-[acyl-carrier protein] -> H2O + But-2-enoyl-[acyl-carrier protein]  (cytosol)

10. 3-hydroxyacyl-[acyl-carrier-protein] dehydratase (n-C4:0) (rxn07981_c0), EC 4.2.1.59
   (R)-3-Hydroxyacyl-[acyl-carrier protein] <-> H2O + But-2-enoyl-[acyl-carrier protein]  (cytosol)

11. (3R)-3-Hydroxybutanoyl-[acyl-carrier-protein] hydro-lyase (rxn05330_c0), EC 2.3.1.85, 2.3.1.86
   D-3-Hydroxyhexanoyl-[acp] <-> H2O + (2E)-Hexenoyl-[acp]  (cytosol)
   Genes: CP136423_1_2054

12. Hexanoyl-[acyl-carrier protein]:oxoacyl- and enoyl-reducing and thioester-hydrolysing) (rxn05357_c0), EC 2.3.1.85, 2.3.1.86
   H+ + NADPH + (2E)-Hexenoyl-[acp] -> NADP + Hexanoyl-ACP  (cytosol)

13. hexanoyl-[acyl-carrier protein]:malonyl-[acyl-carrier-protein] C-acyltransferase (decarboxylating) (rxn05350_c0), EC 2.3.1.179, 2.3.1.41
   H+ + Hexanoyl-ACP + Malonyl-acyl-carrierprotein- -> CO2 + 3-oxooctanoyl-acp + ACP  (cytosol)
   Genes: CP136423_1_1289 or CP136423_1_2053 or CP136423_1_2054

14. (3R)-3-Hydroxyoctanoyl-[acyl-carrier-protein]:NADP+ oxidoreductase (rxn05341_c0), EC 1.1.1.100
   NADP + (R)-3-Hydroxyoctanoyl-[acyl-carrier protein] <-> H+ + NADPH + 3-oxooctanoyl-acp  (cytosol)
   Genes: CP136423_1_2054

15. (3R)-3-Hydroxypalmitoyl-[acyl-carrier-protein] hydro-lyase (rxn05332_c0), EC 2.3.1.85, 2.3.1.86
   R-3-hydroxypalmitoyl-acyl-carrierprotein- <-> H2O + (2E)-Hexadecenoyl-[acp]  (cytosol)
   Genes: CP136423_1_2054

16. Hexadecanoyl-[acyl-carrier protein:malonyl-CoA C-acyltransferase(decarboxylating, oxoacyl- and enoyl-reducing and thioester-hydrolysing) (rxn05354_c0), EC 2.3.1.85, 2.3.1.86
   H+ + NADPH + (2E)-Hexadecenoyl-[acp] -> NADP + hexadecanoyl-acp  (cytosol)

17. (3R)-3-Hydroxybutanoyl-[acyl-carrier-protein] hydro-lyase (rxn05334_c0), EC 2.3.1.85, 2.3.1.86
   (R)-3-Hydroxyoctanoyl-[acyl-carrier protein] -> H2O + (2E)-Octenoyl-[acp]  (cytosol)
   Genes: CP136423_1_2054

18. Octanoyl-[acyl-carrier protein]:malonyl-CoA C-acyltransferase(decarboxylating, oxoacyl- and enoyl-reducing and thioester-hydrolysing) (rxn05352_c0), EC 2.3.1.85, 2.3.1.86
   H+ + NADPH + (2E)-Octenoyl-[acp] -> NADP + Octanoyl-ACP  (cytosol)

19. Octanoyl-[acyl-carrier protein]:malonyl-[acyl-carrier-protein] C-acyltransferase (decarboxylating) (rxn05343_c0), EC 2.3.1.179, 2.3.1.41
   H+ + Octanoyl-ACP + Malonyl-acyl-carrierprotein- -> CO2 + 3-oxodecanoyl-acp + ACP  (cytosol)
   Genes: CP136423_1_1289 or CP136423_1_2053 or CP136423_1_2054

20. (3R)-3-Hydroxydecanoyl-[acyl-carrier-protein]:NADP+ oxidoreductase (rxn05338_c0), EC 1.1.1.100
   H+ + NADPH + 3-oxodecanoyl-acp -> NADP + (R)-3-Hydroxydecanoyl-[acyl-carrier protein]  (cytosol)
   Genes: CP136423_1_2054

21. (3R)-3-Hydroxybutanoyl-[acyl-carrier-protein] hydro-lyase (rxn05333_c0), EC 2.3.1.85, 2.3.1.86
   (R)-3-Hydroxydecanoyl-[acyl-carrier protein] <-> H2O + (2E)-Decenoyl-[acp]  (cytosol)
   Genes: CP136423_1_2054

22. Decanoyl-[acyl-carrier protein]:malonyl-CoA C-acyltransferase(decarboxylating, oxoacyl- and enoyl-reducing and thioester-hydrolysing) (rxn05356_c0), EC 2.3.1.85, 2.3.1.86
   H+ + NADPH + (2E)-Decenoyl-[acp] -> NADP + Decanoyl-ACP  (cytosol)

23. Decanoyl-[acyl-carrier protein]:malonyl-[acyl-carrier-protein] C-acyltransferase (decarboxylating) (rxn05348_c0), EC 2.3.1.179, 2.3.1.41
   H+ + Decanoyl-ACP + Malonyl-acyl-carrierprotein- -> CO2 + 3-oxododecanoyl-acp + ACP  (cytosol)
   Genes: CP136423_1_1289 or CP136423_1_2053 or CP136423_1_2054

24. (3R)-3-Hydroxydodecanoyl-[acyl-carrier-protein]:NADP+ oxidoreductase (rxn05340_c0), EC 1.1.1.100
   NADP + D-3-Hydroxydodecanoyl-[acp] <-> H+ + NADPH + 3-oxododecanoyl-acp  (cytosol)
   Genes: CP136423_1_2054

25. fatty-acyl-ACP hydrolase (rxn08433_c0), EC 3.1.2.14
   H2O + Decanoyl-ACP -> H+ + ACP + Decanoate  (cytosol)

26. fatty-acid--CoA ligase (decanoate), peroxisomal (rxn09453_c0), EC 6.2.1.2, 6.2.1.3
   ATP + CoA + Decanoate -> PPi + H+ + AMP + Decanoyl-CoA  (cytosol)

27. fatty-acyl-ACP hydrolase (rxn08438_c0), EC 3.1.2.14
   H2O + Octanoyl-ACP -> H+ + ACP + octanoate  (cytosol)

28. octanoyl-CoA ligase (rxn09444_c0), EC 6.2.1.2, 6.2.1.3
   ATP + CoA + octanoate -> PPi + H+ + AMP + Octanoyl-CoA  (cytosol)

29. (3R)-3-Hydroxypalmitoyl-[acyl-carrier-protein] hydro-lyase (rxn05335_c0), EC 2.3.1.85, 2.3.1.86
   HMA <-> H2O + (2E)-Tetradecenoyl-[acp]  (cytosol)
   Genes: CP136423_1_2054

30. Tetradecanoyl-[acyl-carrier protein]:malonyl-CoA C-acyltransferase(decarboxylating, oxoacyl- and enoyl-reducing and thioester-hydrolysing) (rxn05351_c0), EC 2.3.1.85, 2.3.1.86
   H+ + NADPH + (2E)-Tetradecenoyl-[acp] -> NADP + Myristoyl-ACP  (cytosol)

31. Tetradecanoyl-[acyl-carrier protein]:malonyl-[acyl-carrier-protein] C-acyltransferase (decarboxylating) (rxn05344_c0), EC 2.3.1.179, 2.3.1.41
   H+ + Myristoyl-ACP + Malonyl-acyl-carrierprotein- -> CO2 + 3-oxohexadecanoyl-acp + ACP  (cytosol)
   Genes: CP136423_1_1289 or CP136423_1_2053 or CP136423_1_2054

32. (3R)-3-Hydroxypalmitoyl-[acyl-carrier-protein]:NADP+ oxidoreductase (rxn05336_c0), EC 1.1.1.100
   NADP + R-3-hydroxypalmitoyl-acyl-carrierprotein- <-> H+ + NADPH + 3-oxohexadecanoyl-acp  (cytosol)
   Genes: CP136423_1_2054

33. fatty-acyl-ACP hydrolase (rxn08434_c0), EC 3.1.2.14
   H2O + Myristoyl-ACP -> H+ + ACP + Myristic acid  (cytosol)

34. acyl-coenzyme A ligase (rxn05736_c0), EC 6.2.1.2, 6.2.1.3
   ATP + CoA + Myristic acid -> PPi + H+ + AMP + Myristoyl-CoA  (cytosol)

35. (3R)-3-Hydroxyhexanoyl-[acyl-carrier-protein]:NADP+ oxidoreductase (rxn05337_c0), EC 1.1.1.100
   NADP + D-3-Hydroxyhexanoyl-[acp] <-> H+ + NADPH + 3-Oxohexanoyl-[acp]  (cytosol)
   Genes: CP136423_1_2054

36. (3R)-3-Hydroxybutanoyl-[acyl-carrier protein]:NADP+ oxidoreductase (rxn05339_c0), EC 1.1.1.100
   NADP + (R)-3-Hydroxybutanoyl-[acyl-carrier protein] <-> H+ + NADPH + Acetoacetyl-ACP  (cytosol)
   Genes: CP136423_1_2054

37. (3R)-3-Hydroxytetradecanoyl-[acyl-carrier-protein]:NADP+ oxidoreductase (rxn05342_c0), EC 1.1.1.100
   NADP + HMA <-> H+ + NADPH + 3-oxotetradecanoyl-acp  (cytosol)
   Genes: CP136423_1_2054

38. butyryl-[acyl-carrier protein]:malonyl-[acyl-carrier-protein] C-acyltransferase (decarboxylating) (rxn05346_c0), EC 2.3.1.179, 2.3.1.41
   H+ + Butyryl-ACP + Malonyl-acyl-carrierprotein- -> CO2 + 3-Oxohexanoyl-[acp] + ACP  (cytosol)
   Genes: CP136423_1_1289 or CP136423_1_2053 or CP136423_1_2054

39. Acyl-[acyl-carrier-protein]:malonyl-[acyl-carrier-protein] C-acyltransferase (decarboxylating) (rxn05347_c0), EC 2.3.1.179, 2.3.1.41
   H+ + Malonyl-acyl-carrierprotein- + Acetyl-ACP -> CO2 + Acetoacetyl-ACP + ACP  (cytosol)
   Genes: CP136423_1_1289 or CP136423_1_2053 or CP136423_1_2054

40. Dodecanoyl-[acyl-carrier protein]: malonyl-CoA C-acyltransferase(decarboxylating, oxoacyl- and enoyl-reducing and thioester-hydrolysing) (rxn05355_c0), EC 2.3.1.85, 2.3.1.86
   H+ + NADPH + (2E)-Dodecenoyl-[acp] -> NADP + Dodecanoyl-ACP  (cytosol)

41. dodecanoyl-[acyl-carrier-protein]:malonyl-[acyl-carrier-protein] C-acyltransferase (decarboxylating) (rxn05345_c0), EC 2.3.1.179, 2.3.1.41
   H+ + Dodecanoyl-ACP + Malonyl-acyl-carrierprotein- -> CO2 + 3-oxotetradecanoyl-acp + ACP  (cytosol)
   Genes: CP136423_1_1289 or CP136423_1_2053 or CP136423_1_2054

42. Dodecanoyl-[acyl-carrier-protein] hydrolase (rxn06556_c0), EC 3.1.2.21
   H2O + Dodecanoyl-ACP -> H+ + ACP + ddca  (cytosol)
   Genes: CP136423_1_2377 or CP136423_1_2595 or CP136423_1_976

43. acyl-coenzyme A ligase (rxn09452_c0), EC 6.2.1.2, 6.2.1.3
   ATP + CoA + ddca -> PPi + H+ + AMP + Lauroyl-CoA  (cytosol)

44. 4-methyl-3-oxo-hexanoyl-ACP:NADP+ oxidoreductase (rxn05360_c0), EC 1.1.1.100
   H+ + NADPH + 4-methyl-3-oxo-hexanoyl-ACP <-> NADP + 4-methyl-3-hydroxy-hexanoyl-ACP  (cytosol)
   Genes: CP136423_1_2054

45. 6-methyl-3-oxo-octanoyl-ACP:NADP+ oxidoreductase (rxn05364_c0), EC 1.1.1.100
   H+ + NADPH + 6-methyl-3-oxo-octanoyl-ACP <-> NADP + 6-methyl-3-hydroxy-octanoyl-ACP  (cytosol)
   Genes: CP136423_1_2054

46. 8-methyl-3-oxo-decanoyl-ACP:NADP+ oxidoreductase (rxn05368_c0), EC 1.1.1.100
   H+ + NADPH + 8-methyl-3-oxo-decanoyl-ACP <-> NADP + 8-methyl-3-hydroxy-decanoyl-ACP  (cytosol)
   Genes: CP136423_1_2054

47. 10-methyl-3-oxo-dodecanoyl-ACP:NADP+ oxidoreductase (rxn05372_c0), EC 1.1.1.100
   H+ + NADPH + 10-methyl-3-oxo-dodecanoyl-ACP <-> NADP + 10-methyl-3-hydroxy-dodecanoyl-ACP  (cytosol)
   Genes: CP136423_1_2054

48. 12-methyl-3-oxo-tetra-decanoyl-ACP:NADP+ oxidoreductase (rxn05376_c0), EC 1.1.1.100
   H+ + NADPH + 12-methyl-3-oxo-tetra-decanoyl-ACP <-> NADP + 12-methyl-3-hydroxy-tetra-decanoyl-ACP  (cytosol)
   Genes: CP136423_1_2054

49. 14-methyl-3-oxo-hexa-decanoyl-ACP:NADP+ oxidoreductase (rxn05380_c0), EC 1.1.1.100
   H+ + NADPH + 14-methyl-3-oxo-hexa-decanoyl-ACP <-> NADP + 14-methyl-3-hydroxy-hexa-decanoyl-ACP  (cytosol)
   Genes: CP136423_1_2054

50. 5-methyl-3-oxo-hexanoyl-ACP:NADP+ oxidoreductase (rxn05385_c0), EC 1.1.1.100
   H+ + NADPH + 5-methyl-3-oxo-hexanoyl-ACP <-> NADP + 5-methyl-3-hydroxy-hexanoyl-ACP  (cytosol)
   Genes: CP136423_1_2054

51. 7-methyl-3-oxo-octanoyl-ACP:NADP+ oxidoreductase (rxn05389_c0), EC 1.1.1.100
   H+ + NADPH + 7-methyl-3-oxo-octanoyl-ACP <-> NADP + 7-methyl-3-hydroxy-octanoyl-ACP  (cytosol)
   Genes: CP136423_1_2054

52. 9-methyl-3-oxo-decanoyl-ACP:NADP+ oxidoreductase (rxn05393_c0), EC 1.1.1.100
   H+ + NADPH + 9-methyl-3-oxo-decanoyl-ACP <-> NADP + 9-methyl-3-hydroxy-decanoyl-ACP  (cytosol)
   Genes: CP136423_1_2054

53. 11-methyl-3-oxo-dodecanoyl-ACP:NADP+ oxidoreductase (rxn05397_c0), EC 1.1.1.100
   H+ + NADPH + 11-methyl-3-oxo-dodecanoyl-ACP <-> NADP + 11-methyl-3-hydroxy-dodecanoyl-ACP  (cytosol)
   Genes: CP136423_1_2054

54. 13-methyl-3-oxo-tetra-decanoyl-ACP:NADP+ oxidoreductase (rxn05401_c0), EC 1.1.1.100
   H+ + NADPH + 13-methyl-3-oxo-tetra-decanoyl-ACP <-> NADP + 13-methyl-3-hydroxy-tetra-decanoyl-ACP  (cytosol)
   Genes: CP136423_1_2054

55. 15-methyl-3-oxo-hexa-decanoyl-ACP:NADP+ oxidoreductase (rxn05405_c0), EC 1.1.1.100
   H+ + NADPH + 15-methyl-3-oxo-hexa-decanoyl-ACP <-> NADP + 15-methyl-3-hydroxy-hexa-decanoyl-ACP  (cytosol)
   Genes: CP136423_1_2054

56. 4-methyl-3-oxo-pentanoyl-ACP:NADP+ oxidoreductase (rxn05410_c0), EC 1.1.1.100
   H+ + NADPH + 4-methyl-3-oxo-pentanoyl-ACP <-> NADP + 4-methyl-3-hydroxy-pentanoyl-ACP  (cytosol)
   Genes: CP136423_1_2054

57. 6-methyl-3-oxo-heptanoyl-ACP:NADP+ oxidoreductase (rxn05414_c0), EC 1.1.1.100
   H+ + NADPH + 6-methyl-3-oxo-heptanoyl-ACP <-> NADP + 6-methyl-3-hydroxy-heptanoyl-ACP  (cytosol)
   Genes: CP136423_1_2054

58. 8-methyl-3-oxo-nonanoyl-ACP:NADP+ oxidoreductase (rxn05418_c0), EC 1.1.1.100
   H+ + NADPH + 8-methyl-3-oxo-nonanoyl-ACP <-> NADP + 8-methyl-3-hydroxy-nonanoyl-ACP  (cytosol)
   Genes: CP136423_1_2054

59. 10-methyl-3-oxo-undecanoyl-ACP:NADP+ oxidoreductase (rxn05422_c0), EC 1.1.1.100
   H+ + NADPH + 10-methyl-3-oxo-undecanoyl-ACP <-> NADP + 10-methyl-3-hydroxy-undecanoyl-ACP  (cytosol)
   Genes: CP136423_1_2054

60. 12-methyl-3-oxo-tridecanoyl-ACP:NADP+ oxidoreductase (rxn05426_c0), EC 1.1.1.100
   H+ + NADPH + 12-methyl-3-oxo-tridecanoyl-ACP <-> NADP + 12-methyl-3-hydroxy-tridecanoyl-ACP  (cytosol)
   Genes: CP136423_1_2054

61. 14-methyl-3-oxo-pentadecanoyl-ACP:NADP+ oxidoreductase (rxn05430_c0), EC 1.1.1.100
   H+ + NADPH + 14-methyl-3-oxo-pentadecanoyl-ACP <-> NADP + 14-methyl-3-hydroxy-pentadecanoyl-ACP  (cytosol)
   Genes: CP136423_1_2054

62. 3-Hydroxyoctodecanoyl-ACP:NADP+ oxidoreductase (rxn05461_c0), EC 1.1.1.100
   H+ + NADPH + 3-Oxooctodecanoyl-ACP <-> NADP + 3-Hydroxyoctodecanoyl-ACP  (cytosol)
   Genes: CP136423_1_2054

63. (3R)-3-Hydroxypalmitoyl-[acyl-carrier protein] hydro-lyase (rxn06698_c0), EC 4.2.1.59
   R-3-hydroxypalmitoyl-acyl-carrierprotein- <-> H2O + 2-Hexadecenoyl-[acyl-carrier protein]  (cytosol)

64. 3-oxoacyl-[acyl-carrier-protein] synthase (n-C12:1) (rxn07997_c0), EC 2.3.1.179, 2.3.1.41
   H+ + Malonyl-acyl-carrierprotein- + cis-dec-3-enoyl-[acyl-carrier protein] -> CO2 + ACP + 3-oxo-cis-dodec-5-enoyl-[acyl-carrier protein]  (cytosol)
   Genes: CP136423_1_2053

65. 3-oxoacyl-[acyl-carrier-protein] reductase (n-C12:1) (rxn07987_c0), EC 1.1.1.100
   H+ + NADPH + 3-oxo-cis-dodec-5-enoyl-[acyl-carrier protein] <-> NADP + (R)-3-hydroxy-cis-dodec-5-enoyl-[acyl-carrier protein]  (cytosol)
   Genes: CP136423_1_2054

66. 3-hydroxyacyl-[acyl-carrier-protein] dehydratase (n-C12:1) (rxn07976_c0), EC 4.2.1.59
   (R)-3-hydroxy-cis-dodec-5-enoyl-[acyl-carrier protein] -> H2O + trans-3-cis-5-dodecenoyl-[acyl-carrier protein]  (cytosol)

67. 3-oxoacyl-[acyl-carrier-protein] synthase (n-C14:1) (rxn07998_c0), EC 2.3.1.179, 2.3.1.41
   H+ + Malonyl-acyl-carrierprotein- + cis-dodec-5-enoyl-[acyl-carrier protein] -> CO2 + ACP + 3-oxo-cis-myristol-7-eoyl-[acyl-carrier protein]  (cytosol)
   Genes: CP136423_1_2053

68. 3-oxoacyl-[acyl-carrier-protein] reductase (n-C14:1) (rxn07989_c0), EC 1.1.1.100
   H+ + NADPH + 3-oxo-cis-myristol-7-eoyl-[acyl-carrier protein] <-> NADP + (R)-3-hydroxy-cis-myristol-7-eoyl-[acyl-carrier protein]  (cytosol)
   Genes: CP136423_1_2054

69. 3-hydroxyacyl-[acyl-carrier-protein] dehydratase (n-C14:1) (rxn07977_c0), EC 4.2.1.59
   (R)-3-hydroxy-cis-myristol-7-eoyl-[acyl-carrier protein] -> H2O + trans-3-cis-7-myristoleoyl-[acyl-carrier protein]  (cytosol)

70. 3-oxoacyl-[acyl-carrier-protein] synthase (n-C16:1) (rxn08000_c0), EC 2.3.1.179, 2.3.1.41
   H+ + Malonyl-acyl-carrierprotein- + Tetradecenoyl-ACP -> CO2 + ACP + 3-oxo-cis-palm-9-eoyl-[acyl-carrier protein]  (cytosol)
   Genes: CP136423_1_2053

71. 3-oxoacyl-[acyl-carrier-protein] reductase (n-C16:1) (rxn07991_c0), EC 1.1.1.100
   H+ + NADPH + 3-oxo-cis-palm-9-eoyl-[acyl-carrier protein] <-> NADP + (R)-3-hydroxy-cis-palm-9-eoyl-[acyl-carrier protein]  (cytosol)
   Genes: CP136423_1_2054

72. 3-hydroxyacyl-[acyl-carrier-protein] dehydratase (n-C16:1) (rxn07978_c0), EC 4.2.1.59
   (R)-3-hydroxy-cis-palm-9-eoyl-[acyl-carrier protein] -> H2O + trans-3-cis-9-palmitoleoyl-[acyl-carrier protein]  (cytosol)

73. 3-oxoacyl-[acyl-carrier-protein] synthase (n-C18:0) (rxn08001_c0), EC 2.3.1.179, 2.3.1.41
   H+ + Malonyl-acyl-carrierprotein- + Palmitoyl-ACP -> CO2 + ACP + 3-Oxooctadecanoyl-[acyl-carrier protein]  (cytosol)
   Genes: CP136423_1_2053

74. 3-oxoacyl-[acyl-carrier-protein] reductase (n-C18:0) (rxn07992_c0), EC 1.1.1.100
   H+ + NADPH + 3-Oxooctadecanoyl-[acyl-carrier protein] <-> NADP + R-3-Hydroxyoctadecanoyl-acyl-carrierprotein-  (cytosol)
   Genes: CP136423_1_2054

75. 3-hydroxyacyl-[acyl-carrier-protein] dehydratase (n-C18:0) (rxn07979_c0), EC 4.2.1.59
   R-3-Hydroxyoctadecanoyl-acyl-carrierprotein- -> H2O + trans-octadec-2-enoyl-[acyl-carrier protein]  (cytosol)

76. 3-oxoacyl-[acyl-carrier-protein] synthase (n-C18:1) (rxn08002_c0), EC 2.3.1.179, 2.3.1.41
   H+ + Malonyl-acyl-carrierprotein- + Hexadecenoyl-ACP -> CO2 + ACP + 3-oxo-cis-vacc-11-enoyl-[acyl-carrier protein]  (cytosol)
   Genes: CP136423_1_2053

77. 3-oxoacyl-[acyl-carrier-protein] reductase (n-C18:1) (rxn07993_c0), EC 1.1.1.100
   H+ + NADPH + 3-oxo-cis-vacc-11-enoyl-[acyl-carrier protein] <-> NADP + (R)-3-hydroxy-cis-vacc-11-enoyl-[acyl-carrier protein]  (cytosol)
   Genes: CP136423_1_2054

78. 3-hydroxyacyl-[acyl-carrier-protein] dehydratase (n-C18:1) (rxn07980_c0), EC 4.2.1.59
   (R)-3-hydroxy-cis-vacc-11-enoyl-[acyl-carrier protein] -> H2O + trans-3-cis-11-vacceoyl-[acyl-carrier protein]  (cytosol)

79. fatty-acid-CoA ligase (decanoate transport via vectoral Co-A coupling) (rxn08448_c0), EC 6.2.1.2, 6.2.1.3
   ATP [cytosol] + CoA [cytosol] + H+ [extracellular space] + Decanoate [extracellular space] -> PPi [cytosol] + 2 H+ [cytosol] + AMP [cytosol] + Decanoyl-CoA [cytosol]

80. fatty-acid-CoA ligase (dodecanoate transport via vectoral Co-A coupling) (rxn08449_c0), EC 6.2.1.2, 6.2.1.3
   ATP [cytosol] + CoA [cytosol] + H+ [extracellular space] + ddca [extracellular space] -> PPi [cytosol] + 2 H+ [cytosol] + AMP [cytosol] + Lauroyl-CoA [cytosol]

81. fatty-acid-CoA ligase (tetradecanoate transport via vectoral Co-A coupling) (rxn08450_c0), EC 6.2.1.2, 6.2.1.3
   ATP [cytosol] + CoA [cytosol] + H+ [extracellular space] + Myristic acid [extracellular space] -> PPi [cytosol] + 2 H+ [cytosol] + AMP [cytosol] + Myristoyl-CoA [cytosol]

82. fatty-acid-CoA ligase (tetradecenoate transport via vectoral Co-A coupling) (rxn08451_c0), EC 6.2.1.2, 6.2.1.3
   ATP [cytosol] + CoA [cytosol] + H+ [extracellular space] + tetradecenoate [extracellular space] -> PPi [cytosol] + H+ [cytosol] + AMP [cytosol] + Tetradecenoyl-CoA [cytosol]

83. fatty-acid-CoA ligase (hexadecanoate transport via vectoral Co-A coupling) (rxn08452_c0), EC 6.2.1.2, 6.2.1.3
   ATP [cytosol] + CoA [cytosol] + H+ [extracellular space] + Palmitate [extracellular space] -> PPi [cytosol] + 2 H+ [cytosol] + AMP [cytosol] + Palmitoyl-CoA [cytosol]

84. fatty-acid-CoA ligase (hexadecenoate transport via vectoral Co-A coupling) (rxn08453_c0), EC 6.2.1.2, 6.2.1.3
   ATP [cytosol] + CoA [cytosol] + H+ [extracellular space] + hexadecenoate [extracellular space] -> PPi [cytosol] + H+ [cytosol] + AMP [cytosol] + Hexadecenoyl-CoA [cytosol]

85. fatty-acid-CoA ligase (octadecanoate transport via vectoral Co-A coupling) (rxn08454_c0), EC 6.2.1.2, 6.2.1.3
   ATP [cytosol] + CoA [cytosol] + H+ [extracellular space] + ocdca [extracellular space] -> PPi [cytosol] + 2 H+ [cytosol] + AMP [cytosol] + strcoa [cytosol]

86. fatty-acid-CoA ligase (octadecenoate transport via vectoral Co-A coupling) (rxn08455_c0), EC 6.2.1.2, 6.2.1.3
   ATP [cytosol] + CoA [cytosol] + H+ [extracellular space] + octadecenoate [extracellular space] -> PPi [cytosol] + H+ [cytosol] + AMP [cytosol] + Octadecenoyl-CoA [cytosol]

87. fatty-acid-CoA ligase (hexanoate transport via vectoral Co-A coupling) (rxn08456_c0), EC 6.2.1.2, 6.2.1.3
   ATP [cytosol] + CoA [cytosol] + H+ [extracellular space] + Hexanoate [extracellular space] -> PPi [cytosol] + 2 H+ [cytosol] + AMP [cytosol] + Hexanoyl-CoA [cytosol]

88. fatty-acid-CoA ligase (octanoate transport via vectoral Co-A coupling) (rxn08457_c0), EC 6.2.1.2, 6.2.1.3
   ATP [cytosol] + CoA [cytosol] + H+ [extracellular space] + octanoate [extracellular space] -> PPi [cytosol] + 2 H+ [cytosol] + AMP [cytosol] + Octanoyl-CoA [cytosol]

89. fatty-acid--CoA ligase (octadecynoate) (rxn09447_c0), EC 6.2.1.2, 6.2.1.3
   ATP + CoA + octadecynoate -> PPi + AMP + Octadecynoyl-CoA  (cytosol)

90. fatty-acyl-ACP hydrolase (rxn09456_c0), EC 3.1.2.14
   H2O + Octadecanoyl-ACP -> H+ + ACP + ocdca  (cytosol)

91. acyl-coenzyme A ligase (rxn09449_c0), EC 6.2.1.2, 6.2.1.3
   ATP + CoA + ocdca -> PPi + H+ + AMP + strcoa  (cytosol)

92. fatty-acid--CoA ligase (Iso-C16:1) (rxn10019_c0), EC 6.2.1.2, 6.2.1.3
   ATP + CoA + Fatty acid (Iso-C16:1) <-> PPi + H+ + AMP + Iso-C16:1 CoA  (cytosol)

93. fatty-acid--CoA ligase (anteiso-C17:1) (rxn10020_c0), EC 6.2.1.2, 6.2.1.3
   ATP + CoA + Fatty acid (Anteiso-C17:1) <-> PPi + H+ + AMP + Anteiso-C17:1 CoA  (cytosol)

94. fatty-acid--CoA ligase (Iso-C17:1) (rxn10021_c0), EC 6.2.1.2, 6.2.1.3
   ATP + CoA + Fatty acid (Iso-C17:1) <-> PPi + H+ + AMP + Iso-C17:1 CoA  (cytosol)

95. fatty-acid--CoA ligase (Iso-C14:0) (rxn10404_c0), EC 6.2.1.2, 6.2.1.3
   ATP + CoA + fa1 -> PPi + AMP + Iso-C14:0 CoA  (cytosol)

96. fatty-acid--CoA ligase (anteiso-C15:0) (rxn10405_c0), EC 6.2.1.2, 6.2.1.3
   ATP + CoA + fa4 -> PPi + AMP + Anteiso-C15:0 CoA  (cytosol)

97. fatty-acid--CoA ligase (Iso-C15:0) (rxn10406_c0), EC 6.2.1.2, 6.2.1.3
   ATP + CoA + fa3 -> PPi + AMP + Iso-C15:0 CoA  (cytosol)

98. fatty-acid--CoA ligase (Iso-C16:0) (rxn10407_c0), EC 6.2.1.2, 6.2.1.3
   ATP + CoA + fa6 -> PPi + AMP + Iso-C16:0 CoA  (cytosol)

99. fatty-acid--CoA ligase (Iso-C17:0) (rxn10409_c0), EC 6.2.1.2, 6.2.1.3
   ATP + CoA + fa11 -> PPi + AMP + Iso-C17:0 CoA  (cytosol)

100. acyl coa transferase (c18:1(c9)) (rxn12282_c0), EC 6.2.1.2, 6.2.1.3
   ATP + CoA + Oleate -> PPi + H+ + AMP + cis-octadec-9-enoyl-coa  (cytosol)

101. b-ketoacyl synthetase (Iso-C14:0) (rxn13667_c0), EC 2.3.1.179, 2.3.1.41
   12 H+ + 8 NADPH + 4 Malonyl-acyl-carrierprotein- + Iso-C6:0 ACP -> 4 H2O + 4 CO2 + 8 NADP + 4 ACP + Iso-C14:0 ACP  (cytosol)
   Genes: CP136423_1_2053

102. b-ketoacyl synthetase (Iso-C15:0) (rxn13668_c0), EC 2.3.1.179, 2.3.1.41
   12 H+ + 8 NADPH + 4 Malonyl-acyl-carrierprotein- + Iso-C7:0 ACP -> 4 H2O + 4 CO2 + 8 NADP + 4 ACP + iso-C15:0 ACP  (cytosol)
   Genes: CP136423_1_2053

103. b-ketoacyl synthetase (C15:0) (rxn13669_c0), EC 2.3.1.179, 2.3.1.41
   15 H+ + 10 NADPH + 5 Malonyl-acyl-carrierprotein- + Fatty Acid (n-C5:0 ACP) -> 5 H2O + 5 CO2 + 10 NADP + 5 ACP + pentadecanoyl-ACP (n-C15:0ACP)  (cytosol)
   Genes: CP136423_1_2053

104. b-ketoacyl synthetase (Iso-C16:0) (rxn13671_c0), EC 2.3.1.179, 2.3.1.41
   15 H+ + 10 NADPH + 5 Malonyl-acyl-carrierprotein- + Iso-C6:0 ACP -> 5 H2O + 5 CO2 + 10 NADP + 5 ACP + Iso-C16:0 ACP  (cytosol)
   Genes: CP136423_1_2053

105. b-ketoacyl synthetase (C17:0) (rxn13673_c0), EC 2.3.1.179, 2.3.1.41
   18 H+ + 12 NADPH + 6 Malonyl-acyl-carrierprotein- + Fatty Acid (n-C5:0 ACP) -> 6 H2O + 6 CO2 + 12 NADP + 6 ACP + heptadecanoyl-ACP (n-C17:0ACP)  (cytosol)
   Genes: CP136423_1_2053

106. RXN-9548 (rxn34724_c0), EC 3.1.2.14
   H2O + Stearoyl-[acyl-carrier protein] -> H+ + ACP + ocdca  (cytosol)